AGORA2 Cutibacterium acnes HL082PA2: Drug metabolism
Organism: Cutibacterium acnes HL082PA2
171 reactions and 2 genes.

reaction | equation | compartment | EC | gene rule | PMID
1-hydroxy S-ibuprofen beta-glucuronidase | 1-hydroxy S-ibuprofen-glucuronide + H2O -> 1-hydroxy S-ibuprofen + D-glucuronate + H+ | cytosol | - | 765121.3.1572_56.peg | -
1-OH-midazolam-glucuronide beta-glucuronidase | 1-OH-midazolam-glucuronide + H2O -> 1-OH-midazolam + D-glucuronate | cytosol | - | 765121.3.1572_56.peg | -
2-hydroxy-atorvastatin-acyl-glucuronide beta-glucuronidase | 2-hydroxy-atorvastatin-acyl-glucuronide + H2O -> 2-hydroxy-atorvastatin-acid / ortho-hydroxy-atorvastatin acid + D-glucuronate + H+ | cytosol | - | 765121.3.1572_56.peg | -
2-hydroxy-atorvastatin-lactone-glucuronide beta-glucuronidase | 2-hydroxy-atorvastatin-lactone-glucuronide + H2O -> 2-hydroxy-atorvastatin-lactone / ortho-hydroxy-atorvastatin lactone + D-glucuronate | cytosol | - | 765121.3.1572_56.peg | -
2-hydroxy-S-ibuprofen beta-glucuronidase | 2-hydroxy S-ibuprofen-glucuronide + H2O -> 2-hydroxy-S-ibuprofen + D-glucuronate + H+ | cytosol | - | 765121.3.1572_56.peg | -
2-Hydroxy Carbamazepine Glucuronide beta-glucuronidase | 2-Hydroxy Carbamazepine Glucuronide + H2O -> 2-Hydroxycarbamazepine + D-glucuronate | cytosol | - | 765121.3.1572_56.peg | -
2-Hydroxymetronidazole Glucuronide beta-glucuronidase | 2-Hydroxymetronidazole Glucuronide + H2O -> 2-Hydroxymetronidazole + D-glucuronate | cytosol | - | 765121.3.1572_56.peg | -
3-hydroxy S-ibuprofen beta-glucuronidase | 3-hydroxy S-ibuprofen-glucuronide + H2O -> 3-hydroxy S-ibuprofen + D-glucuronate + H+ | cytosol | - | 765121.3.1572_56.peg | -
3-Hydroxy Carbamazepine Glucuronide beta-glucuronidase | 3-Hydroxy Carbamazepine Glucuronide + H2O -> 3-Hydroxycarbamazepine + D-glucuronate | cytosol | - | 765121.3.1572_56.peg | -
3-Hydroxydesloratadine Glucuronide beta-glucuronidase | 3-Hydroxydesloratadine Glucuronide + H2O -> 3-Hydroxydesloratadine + D-glucuronate | cytosol | - | 765121.3.1572_56.peg | -
3-Hydroxy N-Desethylamiodarone Glucuronide (3-Hydroxy_MDEA_Glc) (M15) beta-glucuronidase | 3-Hydroxy N-Desethylamiodarone Glucuronide (3-Hydroxy_MDEA_Glc) (M15) + H2O -> 3-Hydroxy N-Desethylamiodarone (3-Hydroxy_MDEA) (M8) + D-glucuronate | cytosol | - | 765121.3.1572_56.peg | -
3-Hydroxymorphinan O-Glucuronide beta-glucuronidase | 3-Hydroxymorphinan O-Glucuronide + H2O -> 3-Hydroxymorphinan + D-glucuronate | cytosol | - | 765121.3.1572_56.peg | -
4-Dehydroxytempol 1-O-Glucuronide beta-glucuronidase | 4-Dehydroxytempol 1-O-Glucuronide + H2O -> 4-Dehydroxytempol + D-glucuronate + H+ | cytosol | - | 765121.3.1572_56.peg | -
4-OH-midazolam-glucuronide beta-glucuronidase | 4-OH-midazolam-glucuronide + H2O -> 4-OH-midazolam + D-glucuronate | cytosol | - | 765121.3.1572_56.peg | -
4-Hydroxydiclofenac Glucuronide beta-glucuronidase | 4-Hydroxydiclofenac Glucuronide + H2O -> 4-Hydroxydiclofenac + D-glucuronate + H+ | cytosol | - | 765121.3.1572_56.peg | -
4-Hydroxybenzyl Ketoprofen Glucuronide beta-glucuronidase | 4-Hydroxybenzyl Ketoprofen Glucuronide + H2O -> 4-Hydroxybenzyl Ketoprofen + D-glucuronate + H+ | cytosol | - | 765121.3.1572_56.peg | -
4-Hydroxy Levamisole Glucuronide beta-glucuronidase | 4-Hydroxy Levamisole Glucuronide + H2O -> 4-Hydroxy Levamisole (M1) + D-glucuronate | cytosol | - | 765121.3.1572_56.peg | -
4-Hydroxymethamphetamine Glucuronide beta-glucuronidase | 4-Hydroxymethamphetamine Glucuronide + H2O -> 4-Hydroxymethamphetamine + D-glucuronate + H+ | cytosol | - | 765121.3.1572_56.peg | -
4-Hydroxypropranolol Glucuronide beta-glucuronidase | 4-Hydroxypropranolol Glucuronide + H2O -> 4-Hydroxypropanolol + D-glucuronate | cytosol | - | 765121.3.1572_56.peg | -
4-Hydroxy Triazolam Glucuronide beta-glucuronidase | 4-Hydroxy Triazolam Glucuronide + H2O -> 4-Hydroxytriazolam + D-glucuronate | cytosol | - | 765121.3.1572_56.peg | -
4-Hydroxyvoriconazole Glucuronide beta-glucuronidase | 4-Hydroxyvoriconazole Glucuronide + H2O -> 4-Hydroxyvoriconazole + D-glucuronate + H+ | cytosol | - | 765121.3.1572_56.peg | -
5-hydroxy-fluvastatin-glucuronide beta-glucuronidase | 5-hydroxy-fluvastatin-glucuronide + H2O -> 5-hydroxy-fluvastatin + D-glucuronate | cytosol | - | 765121.3.1572_56.peg | -
5-Hydroxy-Sulfapyridine-O-Glucuronide beta-glucuronidase | 5-Hydroxy-Sulfapyridine-O-Glucuronide + H2O -> 5-Hydroxy-Sulfapyridine + D-glucuronate + H+ | cytosol | - | 765121.3.1572_56.peg | -
6-beta-OH-gliclazide-glucuronide beta-glucuronidase | 6-beta-OH-gliclazide-glucuronide + H2O -> 6-beta-OH-gliclazide + D-glucuronate | cytosol | - | 765121.3.1572_56.peg | -
6-hydroxy-fluvastatin-glucuronide beta-glucuronidase | 6-hydroxy-fluvastatin-glucuronide + H2O -> 6-hydroxy-fluvastatin + D-glucuronate | cytosol | - | 765121.3.1572_56.peg | -
7-beta-OH-gliclazide beta-glucuronidase | 7-beta-OH-gliclazide-glucuronide + H2O -> 7-beta-OH-gliclazide + D-glucuronate | cytosol | - | 765121.3.1572_56.peg | -
7-hydroxy-Efavirenz Glucuronide beta-glucuronidase | 7-hydroxy-Efavirenz Glucuronide + H2O -> 7-hydroxy-Efavirenz + D-glucuronate + H+ | cytosol | - | 765121.3.1572_56.peg | -
8 14-Dihydroxyefavirenz Glucuronide beta-glucuronidase | 8,14-Dihydroxyefavirenz Glucuronide + H2O -> 8,14-Dihydroxyefavirenz + D-glucuronate + H+ | cytosol | - | 765121.3.1572_56.peg | -
8-hydroxy-Efavirenz Glucuronide beta-glucuronidase | 8-hydroxy-Efavirenz Glucuronide + H2O -> 8-hydroxy-Efavirenz + D-glucuronate + H+ | cytosol | - | 765121.3.1572_56.peg | -
Acetaminophen glucuronide beta-glucuronidase | Acetaminophen glucuronide + H2O -> acetaminophen/ paracetamol + D-glucuronate | cytosol | - | 765121.3.1572_56.peg | -
Acetaminophen Glucuronide beta-glucuronidase | Acetaminophen Glucuronide + H2O -> acetaminophen/ paracetamol + D-glucuronate | cytosol | - | 765121.3.1572_56.peg | -
Acetyl 4-Aminobenzoylglycine Glucuronide beta-glucuronidase | Acetyl 4-Aminobenzoylglycine Glucuronide + H2O -> Acetyl 4-Aminobenzoylglycine + D-glucuronate | cytosol | - | 765121.3.1572_56.peg | -
4-Hydroxyalprazolam Glucuronide beta-glucuronidase | 4-Hydroxyalprazolam Glucuronide + H2O -> 4-Hydroxyalprazolam + D-glucuronate | cytosol | - | 765121.3.1572_56.peg | -
Alpha-Hydroxyalprazolam Glucuronide beta-glucuronidase | Alpha-Hydroxyalprazolam Glucuronide + H2O -> Alpha-Hydroxyalprazolam + D-glucuronate | cytosol | - | 765121.3.1572_56.peg | -
Desmethylalfentanil Glucuronide (AM14 Glucuronide) beta-glucuronidase | Desmethylalfentanil Glucuronide (AM14 Glucuronide) + H2O -> Desmethylalfentanil (AM14) + D-glucuronate + H+ | cytosol | - | 765121.3.1572_56.peg | -
AM1c-glucuronide (cyclosporine) beta-glucuronidase | AM1c-glucuronide (cyclosporine) + H2O -> AM1c (cyclosporine) + D-glucuronate | cytosol | - | 765121.3.1572_56.peg | -
N-(4-Hydroxyphenyl)Propanamide Glucuronide (AM5 Glucuronide) beta-glucuronidase | N-(4-Hydroxyphenyl)Propanamide Glucuronide (AM5 Glucuronide) + H2O -> N-(4-Hydroxyphenyl)Propanamide (AM5) + D-glucuronate + H+ | cytosol | - | 765121.3.1572_56.peg | -
Desmethylnoralfentanil Glucuronide (AM6 Glucuronide) beta-glucuronidase | Desmethylnoralfentanil Glucuronide (AM6 Glucuronide) + H2O -> Desmethylnoralfentanil (AM6) + D-glucuronate + H+ | cytosol | - | 765121.3.1572_56.peg | -
Carboxylamiodarone Glucuronide (M19) beta-glucuronidase | Carboxylamiodarone Glucuronide (M19) + H2O -> Carboxylamiodarone (M12) + D-glucuronate + H+ | cytosol | - | 765121.3.1572_56.peg | -
Amiodarone Glucuronide (M16) beta-glucuronidase | Amiodarone Glucuronide (M16) + H2O -> Amiodarone + D-glucuronate + H+ | cytosol | - | 765121.3.1572_56.peg | -
Amantadine M6 Glucuronide beta-glucuronidase | Amantadine M6 Glucuronide + H2O -> Oxidation Product Of M3 M6 + D-glucuronate | cytosol | - | 765121.3.1572_56.peg | -
4-Aminobenzoylglycine Glucuronide beta-glucuronidase | 4-Aminobenzoylglycine Glucuronide + H2O -> 4-Aminobenzoylglycine + D-glucuronate | cytosol | - | 765121.3.1572_56.peg | -
atorvastatin-acyl-glucuronide / G2 beta-glucuronidase | atorvastatin-acyl-glucuronide / G2 -> atorvastatin-lactone + D-glucuronate | cytosol | - | 765121.3.1572_56.peg | -
atorvastatin-ether-glucuronide -G1 beta-glucuronidase | atorvastatin-ether-glucuronide -G1 + 2 H2O -> atorvastatin-acid + 2 D-glucuronate | cytosol | - | 765121.3.1572_56.peg | -
atorvastatin-lactone-ether-glucuronide / G3 beta-glucuronidase | atorvastatin-lactone-ether-glucuronide / G3 + H2O -> atorvastatin-lactone + D-glucuronate | cytosol | - | 765121.3.1572_56.peg | -
Bis-(P-Hydroxy-Phenyl)-Pyridyl-2-Methane Glucuronide beta-glucuronidase | Bis-(P-Hydroxy-Phenyl)-Pyridyl-2-Methane Glucuronide + H2O -> (Bis-(P-Hydroxyphenyl)-Pyridyl-2-Methane + D-glucuronate + H+ | cytosol | - | 765121.3.1572_56.peg | -
BILR M10 beta-glucuronidase | BILR M10 + H2O -> BILR 355 + D-glucuronate + H+ | cytosol | - | 765121.3.1572_56.peg | -
BILR M12 beta-glucuronidase | BILR M12 + H2O -> BILR M7 + D-glucuronate + H+ | cytosol | - | 765121.3.1572_56.peg | -
BILR M15 beta-glucuronidase | BILR M15 + H2O -> BILR M14 + D-glucuronate + H+ | cytosol | - | 765121.3.1572_56.peg | -
BILR M16 beta-glucuronidase | BILR M16 + H2O -> BILR 355 + D-glucuronate + H+ | cytosol | - | 765121.3.1572_56.peg | -
Bosentan Glucuronide beta-glucuronidase | Bosentan Glucuronide + H2O -> Bosentan + D-glucuronate + H+ | cytosol | - | 765121.3.1572_56.peg | -
Benzoic Acid Glucuronide beta-glucuronidase | Benzoic Acid Glucuronide + H2O -> benzoate + D-glucuronate + H+ | cytosol | - | 765121.3.1572_56.peg | -
S-carboxy ibuprofen beta-glucuronidase | S-carboxy ibuprofen glucuronide + H2O -> S-carboxy ibuprofen + D-glucuronate + H+ | cytosol | - | 765121.3.1572_56.peg | -
Carbamazepine Glucuronide beta-glucuronidase | Carbamazepine Glucuronide + H2O -> Carbamazepine + D-glucuronate | cytosol | - | 765121.3.1572_56.peg | -
CD6168 Glucuronide beta-glucuronidase | CD6168 Glucuronide + H2O -> CD6168 + D-glucuronate + 2 H+ | cytosol | - | 765121.3.1572_56.peg | -
Chloramphenicol 3-Glucuronide beta-glucuronidase | Chloramphenicol 3-Glucuronide + H2O -> Chloramphenicol + D-glucuronate | cytosol | - | 765121.3.1572_56.peg | -
Carboxycelecoxib Glucuronide beta-glucuronidase | Carboxycelecoxib Glucuronide + H2O -> Carboxycelecoxib + D-glucuronate + H+ | cytosol | - | 765121.3.1572_56.peg | -
Celecoxib Glucuronide beta-glucuronidase | Celecoxib Glucuronide + H2O -> Celecoxib + D-glucuronate | cytosol | - | 765121.3.1572_56.peg | -
Clopidogrel Acyl-Beta-D-Glucuronide beta-glucuronidase | Clopidogrel Acyl-Beta-D-Glucuronide + H2O -> Clopidogrel Carboxylic Acid + D-glucuronate | cytosol | - | 765121.3.1572_56.peg | -
cerivastatin-M1-glucuronide beta-glucuronidase | cerivastatin-M1-glucuronide + H2O -> cerivastatin-M1 + D-glucuronate | cytosol | - | 765121.3.1572_56.peg | -
cerivastatin-M23-glucuronide beta-glucuronidase | cerivastatin-M23-glucuronide + H2O -> cerivastatin-M23 + D-glucuronate | cytosol | - | 765121.3.1572_56.peg | -
Deaminated Amiodarone Glucuronide (M14) beta-glucuronidase | Deaminated Amiodarone Glucuronide (M14) + H2O -> Deaminated Amiodarone (M5) + D-glucuronate | cytosol | - | 765121.3.1572_56.peg | -
Diclofenac Acyl Glucuronide beta-glucuronidase | Diclofenac Acyl Glucuronide + H2O -> Diclofenac + D-glucuronate + H+ | cytosol | - | 765121.3.1572_56.peg | -
Di-N-Desethylamiodarone Glucuronide Conjugate (DDEA_Glc) beta-glucuronidase | Di-N-Desethylamiodarone Glucuronide Conjugate (DDEA_Glc) + H2O -> Di-N-Desethylamiodarone (DDEA) + D-glucuronate | cytosol | - | 765121.3.1572_56.peg | -
Desmethylastemozole Glucuronide beta-glucuronidase | Desmethylastemozole Glucuronide + H2O -> Desmethylastemizole + D-glucuronate | cytosol | - | 765121.3.1572_56.peg | -
Cytidine Deaminase (Gemcitabine) | Gemcitabine + H2O + H+ -> 2,2-Difluorodeoxyuridine + Ammonium | cytosol | - | 765121.3.2307.peg | -
Digoxin 16-Glucuronide beta-glucuronidase | Digoxin 16-Glucuronide + H2O -> Digoxin + D-glucuronate + H+ | cytosol | - | 765121.3.1572_56.peg | -
Deleobuvir Glucuronide beta-glucuronidase | Deleobuvir Glucuronide + H2O -> Deleobuvir + D-glucuronate + 2 H+ | cytosol | - | 765121.3.1572_56.peg | -
Donepezil Metabolite M11 beta-glucuronidase | Donepezil Metabolite M11 + H2O -> 6-O-Desmethyldonepezil + D-glucuronate | cytosol | - | 765121.3.1572_56.peg | -
Donepezil Metabolite M12 beta-glucuronidase | Donepezil Metabolite M12 + H2O -> 5-O-Desmethyl Donepezil + D-glucuronate | cytosol | - | 765121.3.1572_56.peg | -
Donepezil Metabolite M13 beta-glucuronidase | Donepezil Metabolite M13 + H2O -> Donepezil Metabolite M9 + D-glucuronate | cytosol | - | 765121.3.1572_56.peg | -
Donepezil Metabolite M14 beta-glucuronidase | Donepezil Metabolite M14 + H2O -> Donepezil Metabolite M9 + D-glucuronate | cytosol | - | 765121.3.1572_56.peg | -
Etravarine Dihydroxylated Glucuronide beta-glucuronidase | Etravarine Dihydroxylated Glucuronide + H2O -> Etravarine Dihydroxylated (M4, M5, M6) + D-glucuronate + H+ | cytosol | - | 765121.3.1572_56.peg | -
Dihydroxyvoriconazole Glucuronide beta-glucuronidase | Dihydroxyvoriconazole Glucuronide + H2O -> Dihydroxyvoriconazole + D-glucuronate + H+ | cytosol | - | 765121.3.1572_56.peg | -
Dextrorphan O-Glucuronide beta-glucuronidase | Dextrorphan O-Glucuronide + H2O -> Dextrorphan + D-glucuronate + H+ | cytosol | - | 765121.3.1572_56.peg | -
Efavirenz Glucuronide beta-glucuronidase | Efavirenz Glucuronide + H2O -> Efavirenz + D-glucuronate + H+ | cytosol | - | 765121.3.1572_56.peg | -
Eltrombopag Glucuronide (M2) beta-glucuronidase | Eltrombopag Glucuronide (M2) + H2O -> Eltrombopag + D-glucuronate + H+ | cytosol | - | 765121.3.1572_56.peg | -
Eltrombopag M4 (Glucuronide Conjugate) beta-glucuronidase | Eltrombopag M4 (Glucuronide Conjugate) + H2O -> D-glucuronate + H+ + Sb_Y (Intermediate Of M4) | cytosol | - | 765121.3.1572_56.peg | -
Estradiol-17-glucuronide beta-glucuronidase | 17beta-estradiol 3-glucosiduronic acid + H2O -> Estradiol c + D-glucuronate + H+ | cytosol | - | 765121.3.1572_56.peg | -
Estriol-16-glucuronide beta-glucuronidase | 16-Glucuronide-estriol + H2O -> Estriol c + D-glucuronate + H+ | cytosol | - | 765121.3.1572_56.peg | -
Estrone-3-glucuronide beta-glucuronidase | estrone 3-glucosiduronic acid + H2O -> Estrone cytosol + D-glucuronate + H+ | cytosol | - | 765121.3.1572_56.peg | -
Ezetimibe Glucuronide beta-glucuronidase | Ezetimibe Glucuronide + H2O -> Ezetimibe + D-glucuronate | cytosol | - | 765121.3.1572_56.peg | -
fluvstatin-glucuronide beta-glucuronidase | fluvstatin-glucuronide + H2O -> fluvastatin + D-glucuronate | cytosol | - | 765121.3.1572_56.peg | -
des-isopropyl-dihydro-fluvastatin-tetranor-glucuronide beta-glucuronidase | des-isopropyl-dihydro-fluvastatin-tetranor-glucuronide + H2O -> des-isopropyl-dihydro-fluvastatin-tetranor + D-glucuronate | cytosol | - | 765121.3.1572_56.peg | -
Galantamine Glucuronide beta-glucuronidase | Galantamine Glucuronide + H2O -> D-glucuronate + Galantamine | cytosol | - | 765121.3.1572_56.peg | -
Gemfibrozil 1-O-Beta-Glucuronide beta-glucuronidase | Gemfibrozil 1-O-Beta-Glucuronide + H2O -> D-glucuronate + Gemfibrozil + H+ | cytosol | - | 765121.3.1572_56.peg | -
M3 Glucuronide beta-glucuronidase | M3 Glucuronide + H2O -> D-glucuronate + Gemfibrozil M3 (Benzoic Acid Metabolite) + H+ | cytosol | - | 765121.3.1572_56.peg | -
M2 Glucuronide beta-glucuronidase | M2 Glucuronide + H2O -> D-glucuronate + Gemfibrozil M2 (Benzyl Alcohol Metabolite) + H+ | cytosol | - | 765121.3.1572_56.peg | -
M1 Glucuronide beta-glucuronidase | M1 Glucuronide + H2O -> D-glucuronate + Gemfibrozil M1 (4-Ring Hydroxylated Metabolite) + H+ | cytosol | - | 765121.3.1572_56.peg | -
glucuronide-thiomethyl-acetaminophen conjugate beta-glucuronidase | glucuronide-thiomethyl-acetaminophen conjugate + H2O -> D-glucuronate + thiomethyl-conjugate-acetaminophen | cytosol | - | 765121.3.1572_56.peg | -
Hesperetin 3 7-Diglucuronide beta-glucuronidase | H2O + Hesperetin 3,7-Diglucuronide -> D-glucuronate + Hesperetin 7-O-Glucuronide (Aglycone Of Hesperidin) | cytosol | - | 765121.3.1572_56.peg | -
Hesperetin 7-O-Glucuronide (Aglycone Of Hesperidin) beta-glucuronidase | H2O + Hesperetin 7-O-Glucuronide (Aglycone Of Hesperidin) -> D-glucuronate + Hesperetin | cytosol | - | 765121.3.1572_56.peg | -
Hesperetin 3 7-Diglucuronide beta-glucuronidase | H2O + Hesperetin 3,7-Diglucuronide -> D-glucuronate + Hesperetin 3-O-Glucuronide (Aglycone Of Hesperidin) | cytosol | - | 765121.3.1572_56.peg | -
Hesperetin 3-O-Glucuronide (Aglycone Of Hesperidin) beta-glucuronidase | H2O + Hesperetin 3-O-Glucuronide (Aglycone Of Hesperidin) -> D-glucuronate + Hesperetin | cytosol | - | 765121.3.1572_56.peg | -
Hesperetin 3-O-Glucuronide 7-Sulfate beta-glucuronidase | H2O + Hesperetin 3-O-Glucuronide 7-Sulfate -> D-glucuronate + H+ + Hesperetin 7-O-Sulfate | cytosol | - | 765121.3.1572_56.peg | -
Hesperetin 7-O-Glucuronide 3-Sulfate beta-glucuronidase | H2O + Hesperetin 7-O-Glucuronide 3-Sulfate -> D-glucuronate + H+ + Hesperetin 3-O-Sulfate | cytosol | - | 765121.3.1572_56.peg | -
ibuprofen acyl glucuronide beta-glucuronidase | H2O + ibuprofen acyl glucuronide -> D-glucuronate + H+ + ibuprofen-S | cytosol | - | 765121.3.1572_56.peg | -
Indomethacin Glucuronide beta-glucuronidase | H2O + Indomethacin Glucuronide -> D-glucuronate + H+ + Indomethacin | cytosol | - | 765121.3.1572_56.peg | -
Indanyl Glucuronide M1 beta-glucuronidase | H2O + Indanyl Glucuronide M1 -> D-glucuronate + H+ + Indinavir | cytosol | - | 765121.3.1572_56.peg | -
Isosorbide 5-Mononitrate 2-Beta-D-Glucuronide beta-glucuronidase | H2O + Isosorbide 5-Mononitrate 2-Beta-D-Glucuronide -> D-glucuronate + Isosorbide 5-Mononitrate | cytosol | - | 765121.3.1572_56.peg | -
Ketoprofen Glucuronide beta-glucuronidase | H2O + Ketoprofen Glucuronide -> D-glucuronate + H+ + Ketoprofen (2-(3-Benzoylphenyl)Propionic Acid) | cytosol | - | 765121.3.1572_56.peg | -
Losartan-N1-glucuronide beta-glucuronidase | H2O + Losartan-N1-glucuronide -> D-glucuronate + H+ + Losartan | cytosol | - | 765121.3.1572_56.peg | -
Losartan-M4 (glucuronide derivative) beta-glucuronidase | H2O + Losartan-M4 (glucuronide derivative) -> D-glucuronate + H+ + Losartan-E3174/ losartan-M6 | cytosol | - | 765121.3.1572_56.peg | -
Losartan-N2-glucuronide / Losartan-M7 beta-glucuronidase | H2O + Losartan-N2-glucuronide / Losartan-M7 -> D-glucuronate + H+ + Losartan | cytosol | - | 765121.3.1572_56.peg | -
Midazolam-glucuronide beta-glucuronidase | H2O + Midazolam-Glucuronide -> D-glucuronate + H+ + Midazolam | cytosol | - | 765121.3.1572_56.peg | -
Midazolam Glucuronide beta-glucuronidase | H2O + Midazolam Glucuronide -> D-glucuronate + Midazolam | cytosol | - | 765121.3.1572_56.peg | -
Misonidazole Glucuronide beta-glucuronidase | H2O + Misonidazole Glucuronide -> D-glucuronate + Misonidazole | cytosol | - | 765121.3.1572_56.peg | -
Morphine 3-Glucuronide beta-glucuronidase | H2O + Morphine 3-Glucuronide -> D-glucuronate + H+ + Morphine | cytosol | - | 765121.3.1572_56.peg | -
Morphine 6-Glucuronide beta-glucuronidase | H2O + Morphine 6-Glucuronide -> D-glucuronate + H+ + Morphine | cytosol | - | 765121.3.1572_56.peg | -
Metronidazole Beta-D-Glucuronide beta-glucuronidase | H2O + Metronidazole Beta-D-Glucuronide -> D-glucuronate + Metronidazole | cytosol | - | 765121.3.1572_56.peg | -
Nisoldipine (M5) Glucuronide beta-glucuronidase | H2O + Nisoldipine (M5) Glucuronide -> D-glucuronate + H+ + Nisoldipine (M5) | cytosol | - | 765121.3.1572_56.peg | -
Norverapamil Glucuronide beta-glucuronidase | H2O + H+ + Norverapamil Glucuronide -> D-glucuronate + Norverapamil | cytosol | - | 765121.3.1572_56.peg | -
N-Hydroxylated Phenacetin Glucuronide beta-glucuronidase | N-Hydroxylated Phenacetin Glucuronide + H2O -> N-Hydroxylated Phenacetin + D-glucuronate | cytosol | - | 765121.3.1572_56.peg | -
O-Desmethylepigalantamine Glucuronide beta-glucuronidase | H2O + O-Desmethylepigalantamine Glucuronide -> D-glucuronate + O-Desmethylepigalantamine | cytosol | - | 765121.3.1572_56.peg | -
O-Desmethylgalantamine Glucuronide beta-glucuronidase | H2O + O-Desmethylgalantamine Glucuronide -> D-glucuronate + O-Desmethylgalantamine | cytosol | - | 765121.3.1572_56.peg | -
Etravarine Monohydroxylated Glucuronide (M7) beta-glucuronidase | H2O + Etravarine Monohydroxylated Glucuronide (M7) -> D-glucuronate + H+ + Etravarine Monohydroxylated (M1, M2, M3) | cytosol | - | 765121.3.1572_56.peg | -
Phenobarbital O-Glucuronide beta-glucuronidase | H2O + Phenobarbital O-Glucuronide -> D-glucuronate + P-Hydroxyphenobarbital | cytosol | - | 765121.3.1572_56.peg | -
3-(3-Hydroxyphenyl)Propionate Glucuronide beta-glucuronidase | H2O + 3-(3-Hydroxyphenyl)Propionate Glucuronide -> D-glucuronate + p-hydroxyphenylpropionic acid | cytosol | - | 765121.3.1572_56.peg | -
Phenacetin Glucuronide beta-glucuronidase | H2O + Phenacetin Glucuronide -> N-Hydroxylated Phenacetin + D-glucuronate | cytosol | - | 765121.3.1572_56.peg | -
Probenecid Acyl Beta-D-Glucuronide beta-glucuronidase | H2O + Probenecid Acyl Beta-D-Glucuronide -> D-glucuronate + H+ + Probenecid | cytosol | - | 765121.3.1572_56.peg | -
Prontosil Glucuronide beta-glucuronidase | H2O + Prontosil Glucuronide -> D-glucuronate + Prontosil | cytosol | - | 765121.3.1572_56.peg | -
Propranolol Glucuronide beta-glucuronidase | H2O + Propranolol Glucuronide -> D-glucuronate + Propranolol | cytosol | - | 765121.3.1572_56.peg | -
Paroxetine Mii Glucuronide beta-glucuronidase | H2O + Paroxetine Mii Glucuronide -> D-glucuronate + H+ + Paroxetine Mii | cytosol | - | 765121.3.1572_56.peg | -
Paroxetine Mi Glucuronide beta-glucuronidase | H2O + Paroxetine Mi Glucuronide -> D-glucuronate + H+ + Paroxetine Mi | cytosol | - | 765121.3.1572_56.peg | -
pitavastatin-glucuronide beta-glucuronidase | 2 H2O + pitavastatin-glucuronide -> 2 D-glucuronate + 2 H+ + pitavastatin | cytosol | - | 765121.3.1572_56.peg | -
pravastatin glucuronide beta-glucuronidase | H2O + pravastatin glucuronide -> D-glucuronate + pravastatin | cytosol | - | 765121.3.1572_56.peg | -
Lactam N-Glucuronide Of R406 beta-glucuronidase | H2O + Lactam N-Glucuronide Of R406 -> D-glucuronate + H+ + R406 | cytosol | - | 765121.3.1572_56.peg | -
Glucuronide R529 beta-glucuronidase | H2O + Glucuronide R529 -> D-glucuronate + H+ + R529 | cytosol | - | 765121.3.1572_56.peg | -
Regorafenib-glucuronide beta-glucuronidase | H2O + regorafenib-N-ß-glucuronide -> D-glucuronate + H+ + Regorafenib | cytosol | - | 765121.3.1572_56.peg | -
Repaglinide Acyl-Beta-D-Glucuronide beta-glucuronidase | H2O + Repaglinide Acyl-Beta-D-Glucuronide -> D-glucuronate + H+ + Repaglinide | cytosol | - | 765121.3.1572_56.peg | -
SKF 104557 Carbamyl Glucuronide beta-glucuronidase | H2O + SKF 104557 Carbamyl Glucuronide -> CO2 + D-glucuronate + H+ + SKF 104557 (N-Despropyl Ropinirole) | cytosol | - | 765121.3.1572_56.peg | -
SKF 96990 Glucuronide beta-glucuronidase | H2O + SKF 96990 Glucuronide -> D-glucuronate + SKF 96990 | cytosol | - | 765121.3.1572_56.peg | -
SKF 89124 Glucuronide beta-glucuronidase | H2O + SKF 89124 Glucuronide -> D-glucuronate + Hydroxy Ropinirole | cytosol | - | 765121.3.1572_56.peg | -
rosuvastatin-glucuronide beta-glucuronidase | 2 H2O + rosuvastatin-glucuronide -> 2 D-glucuronate + 2 H+ + rosuvastatin | cytosol | - | 765121.3.1572_56.peg | -
R-6-Hydroxywarfarin Glucuronate beta-glucuronidase | R-6-Hydroxywarfarin Glucuronate + H2O -> R-6-Hydroxywarfarin + D-glucuronate + 2 H+ | cytosol | - | 765121.3.1572_56.peg | -
R-7-Hydroxy Warfarin Glucuronate beta-glucuronidase | R-7-Hydroxy Warfarin Glucuronate + H2O -> R-7-Hydroxywarfarin + D-glucuronate + 2 H+ | cytosol | - | 765121.3.1572_56.peg | -
R-8-Hydroxywarfarin Glucuronate beta-glucuronidase | R-8-Hydroxywarfarin Glucuronate + H2O -> R-8-Hydroxywarfarin + D-glucuronate + 2 H+ | cytosol | - | 765121.3.1572_56.peg | -
SCH 488128 beta-glucuronidase | H2O + SCH 488128 -> Ezetimibe + D-glucuronate | cytosol | - | 765121.3.1572_56.peg | -
SCH 57871 Glucuronide beta-glucuronidase | H2O + SCH 57871 Glucuronide -> D-glucuronate + SCH 57871 | cytosol | - | 765121.3.1572_56.peg | -
Nw 1689 Acyl Glucuronide beta-glucuronidase | H2O + Nw 1689 Acyl Glucuronide -> D-glucuronate + H+ + Nw 1689 (N-Dealkylated Safinamide) | cytosol | - | 765121.3.1572_56.peg | -
Sulfathiazole Glucuronide beta-glucuronidase | H2O + Sulfathiazole Glucuronide -> D-glucuronate + Sulfathiazole | cytosol | - | 765121.3.1572_56.peg | -
simvastatin-acyl-glucuronide beta-glucuronidase | H2O + simvastatin-acyl-glucuronide -> D-glucuronate + H+ + simvastatin dihydroxy acid form | cytosol | - | 765121.3.1572_56.peg | -
2-Sulfamoylacetylphenol Glucuronide beta-glucuronidase | H2O + 2-Sulfamoylacetylphenol Glucuronide -> D-glucuronate + H+ + 2-Sulfamoylacetylphenol | cytosol | - | 765121.3.1572_56.peg | -
SN38 glucuronide beta-glucuronidase | H2O + SN38 glucuronide -> D-glucuronate + H+ + SN-38 | cytosol | - | 765121.3.1572_56.peg | -
Sulfinpyrazone Glucuronide beta-glucuronidase | H2O + Sulfinpyrazone Glucuronide -> D-glucuronate + Sulfinpyrazone | cytosol | - | 765121.3.1572_56.peg | -
Sulfinpyrazone Sulfone Glucuronide beta-glucuronidase | H2O + Sulfinpyrazone Sulfone Glucuronide -> D-glucuronate + Sulfinpyrazone Sulfone | cytosol | - | 765121.3.1572_56.peg | -
Sitagliptin M3 (Ether Glucuronide Conjugate Of A Hydroxylated Derivative) beta-glucuronidase | H2O + Sitagliptin M3 (Ether Glucuronide Conjugate Of A Hydroxylated Derivative) -> D-glucuronate + Sitagliptin | cytosol | - | 765121.3.1572_56.peg | -
Sitagliptin M4 (N-Carbomyl Glucuronide Conjugate) beta-glucuronidase | H2O + H+ + Sitagliptin M4 (N-Carbomyl Glucuronide Conjugate) -> CO2 + D-glucuronate + Sitagliptin | cytosol | - | 765121.3.1572_56.peg | -
S-4-Hydroxywarfarin Glucuronate beta-glucuronidase | S-4-Hydroxywarfarin Glucuronate + H2O -> S-4-Hydroxywarfarin + D-glucuronate + 2 H+ | cytosol | - | 765121.3.1572_56.peg | -
S-6-Hydroxywarfarin Glucuronate beta-glucuronidase | S-6-Hydroxywarfarin Glucuronate + H2O -> S-6-Hydroxywarfarin + D-glucuronate + 2 H+ | cytosol | - | 765121.3.1572_56.peg | -
N-(2-Methyl-3-Chlorophenyl)-Anthranilic Acid beta-glucuronidase | H2O + N-(2-Methyl-3-Chlorophenyl)-Anthranilic Acid -> D-glucuronate + H+ + Tolfenamic Acid | cytosol | - | 765121.3.1572_56.peg | -
Troglitazone Glucuronide beta-glucuronidase | H2O + Troglitazone Glucuronide -> D-glucuronate + Troglitazone | cytosol | - | 765121.3.1572_56.peg | -
N-(2-Hydroxymethyl-3-Chlorophenyl)-Anthranilic Acid beta-glucuronidase | H2O + N-(2-Hydroxymethyl-3-Chlorophenyl)-Anthranilic Acid -> D-glucuronate + H+ + Tolfenamic Acid 2 | cytosol | - | 765121.3.1572_56.peg | -
N-(2-Hydroxymethyl-3-Chloro-4-Hydroxyphenyl)-Anthranilic Acid beta-glucuronidase | H2O + N-(2-Hydroxymethyl-3-Chloro-4-Hydroxyphenyl)-Anthranilic Acid -> D-glucuronate + H+ + Tolfenamic Acid 2A | cytosol | - | 765121.3.1572_56.peg | -
N-(2-Formyl-3-Chlorophenyl) Anthranilic Acid beta-glucuronidase | H2O + N-(2-Formyl-3-Chlorophenyl) Anthranilic Acid -> D-glucuronate + H+ + Tolfenamic Acid 3 | cytosol | - | 765121.3.1572_56.peg | -
Tolfenamic Acid M4A beta-glucuronidase | H2O + Tolfenamic Acid M4A -> D-glucuronate + H+ + Tolfenamic Acid 1A | cytosol | - | 765121.3.1572_56.peg | -
N-(2-Methyl-3- Chloro-4-Hydroxyphenyl)-Anthranilic Acid beta-glucuronidase | H2O + N-(2-Methyl-3- Chloro-4-Hydroxyphenyl)-Anthranilic Acid -> D-glucuronate + H+ + Tolfenamic Acid 1A | cytosol | - | 765121.3.1572_56.peg | -
Tolfenamic Acid M5A beta-glucuronidase | H2O + Tolfenamic Acid M5A -> D-glucuronate + Tolfenamic Acid 1B | cytosol | - | 765121.3.1572_56.peg | -
Tolfenamic Acid M5B beta-glucuronidase | H2O + Tolfenamic Acid M5B -> D-glucuronate + N-(2-Methyl-3-Chloro-5-Hydroxyphenyl)-Anthranilic Acid | cytosol | - | 765121.3.1572_56.peg | -
N-(2-Methyl-3-Chloro-5-Hydroxyphenyl)-Anthranilic Acid beta-glucuronidase | H2O + N-(2-Methyl-3-Chloro-5-Hydroxyphenyl)-Anthranilic Acid -> D-glucuronate + H+ + Tolfenamic Acid 1B | cytosol | - | 765121.3.1572_56.peg | -
N-(2-Carboxy-3-Chlorophenyl)-Anthranilic Acid beta-glucuronidase | H2O + N-(2-Carboxy-3-Chlorophenyl)-Anthranilic Acid -> D-glucuronate + H+ + Tolfenamic Acid 4 | cytosol | - | 765121.3.1572_56.peg | -
N-(2-Methyl-3-Chloro-4-Metoxyphenyl)-Anthranilic Acid beta-glucuronidase | H2O + N-(2-Methyl-3-Chloro-4-Metoxyphenyl)-Anthranilic Acid -> D-glucuronate + H+ + Tolfenamic Acid 1X | cytosol | - | 765121.3.1572_56.peg | -
Telmisartan Glucuronide beta-glucuronidase | H2O + Telmisartan Glucuronide -> D-glucuronate + H+ + Telmisartan | cytosol | - | 765121.3.1572_56.peg | -
Tolcapone N-Acetyl Amino Glucuronide beta-glucuronidase | H2O + Tolcapone N-Acetyl Amino Glucuronide -> D-glucuronate + Tolcapone N-Acetyl Amino Metabolite | cytosol | - | 765121.3.1572_56.peg | -
Tolcapone Amine Glucuronide beta-glucuronidase | H2O + Tolcapone Amine Glucuronide -> D-glucuronate + Tolcapone Amine Derivative | cytosol | - | 765121.3.1572_56.peg | -
Tolcapone 3-Beta-D-Glucuronide beta-glucuronidase | H2O + Tolcapone 3-Beta-D-Glucuronide -> D-glucuronate + Tolcapone | cytosol | - | 765121.3.1572_56.peg | -
Tempol 1-O-Glucuronide And 4-O-Glucoside beta-glucuronidase | H2O + Tempol 1-O-Glucuronide And 4-O-Glucoside -> D-glucuronate + H+ + Tempol 4-O-Glucoside | cytosol | - | 765121.3.1572_56.peg | -
Tempol 4-O-Glucuronide beta-glucuronidase | H2O + Tempol 4-O-Glucuronide -> D-glucuronate + H+ + Tempol Hydroxylamine | cytosol | - | 765121.3.1572_56.peg | -
thiomethyl-sulphoxide-acetaminophen-glucuronide beta-glucuronidase | H2O + thiomethyl-sulphoxide-acetaminophen-glucuronide -> D-glucuronate + thiomethyl-sulphoxide-conjugate-acetaminophen | cytosol | - | 765121.3.1572_56.peg | -
Eltrombopag M3 (Glucuronide Conjugate) beta-glucuronidase | 2 S-Adenosyl-L-homocysteine + Eltrombopag M3 (Glucuronide Conjugate) + 4 H+ + 2 NADH -> 2 S-Adenosyl-L-methionine + D-glucuronate + 2 NAD+ + Sb-611855 (Intermediate Of M3) | cytosol | - | 765121.3.1572_56.peg | -
glucuronide-conjugate of 3-methoxy-acetaminophen beta-glucuronidase | S-Adenosyl-L-methionine + glucuronide-conjugate of 3-methoxy-acetaminophen + H2O -> 3-methoxy-acetaminophen + S-Adenosyl-L-homocysteine + D-glucuronate + H+ | cytosol | - | 765121.3.1572_56.peg | -